AGORA2 Cutibacterium acnes HL056PA1: Glutamate metabolism
Organism: Cutibacterium acnes HL056PA1
8 reactions and 12 genes.

- D-Glutamate ⇌ L-glutamate in the cytosol. glutamate racemase (EC 5.1.1.3), encoded by 765119.3.266.peg.
- ATP + L-glutamate + H+ ⇌ ADP + L-Glutamyl 1-phosphate in the cytosol. ATP:L-glutamate 1-phosphotransferase, encoded by HMPREF9617_RS06685 or WP_002548157.1 or WP_002515585.1.
- ATP + L-glutamate + Ammonium → ADP + L-glutamine + H+ + phosphate in the cytosol. Glutamine Synthetase (EC 6.3.1.2), encoded by 765119.3.1654_18.peg or 765119.3.1661_18.peg.
- 2 L-glutamate + NADP+ ⇌ 2-Oxoglutarate + L-glutamine + H+ + NADPH in the cytosol. L-Glutamate:NADP+ oxidoreductase (transaminating) (EC 1.4.1.13), encoded by HMPREF9617_RS05180 and HMPREF9617_RS05185.
- 2-Oxoglutarate + L-glutamine + H+ + NADH → 2 L-glutamate + NAD+ in the cytosol. glutamate synthase (NADH2) (EC 1.4.1.13), encoded by 765119.3.1304_1.peg or 765119.3.1305_2.peg.
- L-glutamate + H2O + NAD+ → 2-Oxoglutarate + H+ + NADH + Ammonium in the cytosol. glutamate dehydrogenase (NAD) (EC 1.4.1.4), encoded by 765119.3.1935_7.peg.
- 1-Pyrroline-5-carboxylate + 2 H2O + NAD+ → L-glutamate + H+ + NADH in the cytosol. 1-pyrroline-5-carboxylate dehydrogenase (EC 1.5.1.12), encoded by HMPREF9617_RS03715.
- L-Glutamate 5-semialdehyde + H2O + NAD+ → L-glutamate + 2 H+ + NADH in the cytosol. 1-pyrroline-5-carboxylate dehydrogenase (EC 1.5.1.12), encoded by HMPREF9617_RS03715.